AGORA2 Staphylococcus aureus PPUKM 332 2009: Galactose metabolism
Organism: Staphylococcus aureus PPUKM 332 2009
9 reactions and 8 genes.

reaction | equation | compartment | EC | gene rule | PMID
6PGALSZ: 6-phospho-beta-galactosidase | Water + Lactose 6-phosphate <=> 6-Phospho-D-galactose + D-glucose | cytosol | 3.2.1.85 | - | -
6PGALSZ2i: 6-phospho-beta-galactosidase | Water + Lactose 6-phosphate <=> 6-Phospho-D-galactose + beta D-glucose | cytosol | 3.2.1.85 | C767_RS0112010 | -
GAL6PI: galactose-6-phosphate isomerase | 6-Phospho-D-galactose <=> D-Tagatose 6-phosphate | cytosol | 5.3.1.26 | C767_RS0112040 or C767_RS0112035 | -
GLTPD: Galactitol-1-phosphate dehydrogenase | Galactitol 1-phosphate + Nicotinamide adenine dinucleotide <=> proton + Nicotinamide adenine dinucleotide - reduced + D-Tagatose 6-phosphate | cytosol | 1.1.1.251 | C767_RS0101215 | -
GALK: Galactokinase | ATP + D-Galactose => ADP + D-galactopyranose 1-phosphate + proton | cytosol | 2.7.1.6 | - | -
UGLT: UDPglucose-Hexose-1-Phosphate Uridylyltransferase | D-galactopyranose 1-phosphate + UDPglucose <=> D-Glucose 1-phosphate + UDP-D-galactose(2-) | cytosol | 2.7.7.12 | - | -
GALU: UTP-Glucose-1-Phosphate Uridylyltransferase | D-Glucose 1-phosphate + proton + UTP <=> Diphosphate + UDPglucose | cytosol | 2.7.7.9 | C767_RS0113530 | -
UDPG4E: UDPglucose 4-Epimerase | UDPglucose <=> UDP-D-galactose(2-) | cytosol | 5.1.3.2 | C767_RS0100825 or C767_RS0100655 | -
TGBPA: Tagatose-bisphosphate aldolase | D-Tagatose 1,6-biphosphate <=> Dihydroxyacetone phosphate + Glyceraldehyde 3-phosphate | cytosol | 4.1.2.40 | C767_RS0112025 | -